A KEGG organism pathway
Organism: Brachyspira pilosicoli 95/1000 (Prokaryotes > Bacteria > Spirochaetota > Brachyspira)
Derived from the reference map by orthology, which does not show that the pathway is active here.

Genes
- ddl (BP951000_1240): D-alanine-D-alanine ligase [K01921; EC 6.3.2.4]
- alr (BP951000_1275): alanine racemase [K01775; EC 5.1.1.1]
- murfF (BP951000_2278): UDP-N-acetylmuramoylalanyl-glutamyl-2,6-diaminopimelate-alanyl-alanine ligase [K01929; EC 6.3.2.10]
- mraY (BP951000_1956): phospho N-acetylmuramoyl pentapeptide transferase [K01000; EC 2.7.8.13]
- murG (BP951000_2307): N-acetylglucosaminyl transferase [K02563; EC 2.4.1.227]

This pathway is Vancomycin resistance - Brachyspira pilosicoli 95/1000.
KEGG pathway bpo01502
Class: Human Diseases > Drug resistance: antimicrobial
